One subsystem of AGORA2 Lactobacillus iners DSM 13335, a genome-scale metabolic model of Lactobacillus iners DSM 13335, version 2.01: 3 reactions and 2 genes.
Reactions are grouped by the subsystem they have in other AGORA2 strains.

1. ITP oxaloacetate carboxy lyase adding ITP phosphoenolpyruvate forming
   ITP(3-) + Oxaloacetate ⇌ Carbon dioxide + IDP(3-) + Phosphoenolpyruvate  (cytoplasm)
   Genes: g.2008.peg.737
   MetaNetX MNXR71850

2. fumarate reductase, EC 1.3.99.1
   Fumarate + Ubiquinol-8 → Ubiquinone-8 + Succinate  (cytoplasm)

3. succinate dehydrogenase, EC 1.3.5.2
   Flavin adenine dinucleotide oxidized + Succinate ⇌ Flavin adenine dinucleotide reduced + Fumarate  (cytoplasm)
   Genes: g.2008.peg.1027
   MetaNetX MNXR82874

Subsystem: Citric acid cycle